A KEGG organism pathway
Organism: Stenotrophomonas acidaminiphila (Prokaryotes > Bacteria > other Gammaproteobacteria > Stenotrophomonas)
Projected from a reference pathway through KEGG orthologs, so not all of it need apply to this organism.

## Reaction sequence 1
1) ADP => dADP. dADP + Thioredoxin disulfide + H2O <=> Thioredoxin + ADP (R02017, EC 1.17.4.1). Catalysed by ribonucleoside-diphosphate reductase alpha chain: rrm1_1 (AOT14_33220), rrm1_2 (AOT14_34570); ribonucleoside-diphosphate reductase beta chain: AOT14_34560.
2) dADP <=> dATP. ATP + dADP <=> ADP + dATP (R01137, EC 2.7.4.6). Catalysed by nucleoside-diphosphate kinase: ndk (AOT14_21730).
3) New starting compound: GDP => dGDP. dGDP + Thioredoxin disulfide + H2O <=> GDP + Thioredoxin (R02019, EC 1.17.4.1). Catalysed by ribonucleoside-diphosphate reductase alpha chain: rrm1_1, rrm1_2; ribonucleoside-diphosphate reductase beta chain: AOT14_34560.
4) dGDP <=> dGTP. ATP + dGDP <=> ADP + dGTP (R01857, EC 2.7.4.6). Catalysed by nucleoside-diphosphate kinase: ndk.
5) New starting compound: CDP => dCDP. dCDP + Thioredoxin disulfide + H2O <=> Thioredoxin + CDP (R02024, EC 1.17.4.1). Catalysed by ribonucleoside-diphosphate reductase alpha chain: rrm1_1, rrm1_2; ribonucleoside-diphosphate reductase beta chain: AOT14_34560.
6) dCDP <=> dCTP. ATP + dCDP <=> ADP + dCTP (R02326, EC 2.7.4.6). Catalysed by nucleoside-diphosphate kinase: ndk.
7) New starting compound: UDP <=> dUDP. dUDP + Thioredoxin disulfide + H2O <=> Thioredoxin + UDP (R02018, EC 1.17.4.1). Catalysed by ribonucleoside-diphosphate reductase alpha chain: rrm1_1, rrm1_2; ribonucleoside-diphosphate reductase beta chain: AOT14_34560.
8) dUDP <=> dUTP. ATP + dUDP <=> ADP + dUTP (R02331, EC 2.7.4.6). Catalysed by nucleoside-diphosphate kinase: ndk.

## Reaction sequence 2
1) UDP <=> dUDP. Reaction R02018 (rrm1_1, rrm1_2, AOT14_34560), as in step 7 of reaction sequence 1.
2) dUDP <=> dUTP. Reaction R02331 (ndk), as in step 8 of reaction sequence 1.
3) dUTP => dUMP. dUTP + H2O <=> dUMP + Diphosphate (R02100, EC 3.6.1.23). Catalysed by dUTP diphosphatase: dut (AOT14_05630).
4) dUMP => dTMP. dUMP + 5,10-Methylenetetrahydrofolate <=> Dihydrofolate + dTMP (R02101, EC 2.1.1.45). Catalysed by thymidylate synthase: thyA (AOT14_29510).
5) dTMP => dTDP. ATP + dTMP <=> ADP + dTDP (R02094, EC 2.7.4.9). Catalysed by dTMP kinase: AOT14_03680.
6) dTDP <=> dTTP. ATP + dTDP <=> ADP + dTTP (R02093, EC 2.7.4.6). Catalysed by nucleoside-diphosphate kinase: ndk.

## Reaction sequence 3
1) IMP => Xanthosine 5'-phosphate. IMP + NAD+ + H2O <=> Xanthosine 5'-phosphate + NADH + H+ (R01130, EC 1.1.1.205). Catalysed by IMP dehydrogenase: guaB (AOT14_21640).
2) Xanthosine 5'-phosphate => GMP. ATP + Xanthosine 5'-phosphate + Ammonia <=> AMP + Diphosphate + GMP (R01230, EC 6.3.5.2). Catalysed by GMP synthase (glutamine-hydrolysing): guaA (AOT14_21630), AOT14_36720. Alternatively: ATP + Xanthosine 5'-phosphate + L-Glutamine + H2O <=> AMP + Diphosphate + GMP + L-Glutamate (R01231, EC 6.3.5.2). Catalysed by GMP synthase (glutamine-hydrolysing): guaA, AOT14_36720.
3) GMP <=> GDP. ATP + GMP <=> ADP + GDP (R00332, EC 2.7.4.8). Catalysed by guanylate kinase: gmk (AOT14_28350).
4) GDP <=> GTP. ATP + GDP <=> ADP + GTP (R00330, EC 2.7.4.6). Catalysed by nucleoside-diphosphate kinase: ndk.

## Reaction sequence 4
1) UMP <=> UDP. ATP + UMP <=> ADP + UDP (R00158, EC 2.7.4.22). Catalysed by uridylate kinase: pyrH (AOT14_24830).
2) UDP <=> UTP. ATP + UDP <=> ADP + UTP (R00156, EC 2.7.4.6). Catalysed by nucleoside-diphosphate kinase: ndk.
3) UTP => CTP. ATP + UTP + Ammonia <=> ADP + Orthophosphate + CTP (R00571, EC 6.3.4.2). Catalysed by CTP synthase: pyrG (AOT14_14560). Alternatively: ATP + UTP + L-Glutamine + H2O <=> ADP + Orthophosphate + CTP + L-Glutamate (R00573, EC 6.3.4.2). Catalysed by CTP synthase: pyrG.
4) CTP <=> CDP. ATP + CDP <=> ADP + CTP (R00570, EC 2.7.4.6). Catalysed by nucleoside-diphosphate kinase: ndk.

## Reaction sequence 5
1) IMP => N6-(1,2-Dicarboxyethyl)-AMP. GTP + IMP + L-Aspartate <=> GDP + Orthophosphate + N6-(1,2-Dicarboxyethyl)-AMP (R01135, EC 6.3.4.4). Catalysed by adenylosuccinate synthase: purA (AOT14_26060).
2) N6-(1,2-Dicarboxyethyl)-AMP => AMP. N6-(1,2-Dicarboxyethyl)-AMP <=> Fumarate + AMP (R01083, EC 4.3.2.2). Catalysed by adenylosuccinate lyase: purB (AOT14_23220).
3) AMP <=> ADP. ATP + AMP <=> 2 ADP (R00127, EC 2.7.4.3). Catalysed by adenylate kinase: adk (AOT14_28740).
4) ADP <=> ATP. ATP + NDP <=> ADP + Nucleoside triphosphate (R00331, EC 2.7.4.6). Catalysed by nucleoside-diphosphate kinase: ndk.

## Reaction sequence 6 (genes listed for only part of it)
1) AMP => IMP. Reaction R00181. No gene is listed for this step.
2) IMP => Inosine. IMP + H2O <=> Inosine + Orthophosphate (R01126, EC 3.1.3.5). Catalysed by 5'-nucleotidase: AOT14_22890; 5'/3'-nucleotidase: surE (AOT14_14650).
3) From the substrate of step 1: AMP => Adenosine. AMP + H2O <=> Adenosine + Orthophosphate (R00183, EC 3.1.3.5). Catalysed by 5'-nucleotidase: AOT14_22890; 5'/3'-nucleotidase: surE.
4) Adenosine => Inosine. Adenosine + H2O <=> Inosine + Ammonia (R01560, EC 3.5.4.4). Catalysed by purine-nucleoside/S-methyl-5'-thioadenosine phosphorylase / adenosine deaminase: AOT14_10750.
5) Inosine <=> Hypoxanthine. Inosine + Orthophosphate <=> Hypoxanthine + alpha-D-Ribose 1-phosphate (R01863, EC 2.4.2.1). Catalysed by purine-nucleoside/S-methyl-5'-thioadenosine phosphorylase / adenosine deaminase: AOT14_10750.
6) Hypoxanthine => Xanthine. Reaction R01768 or R01769. No gene is listed for this step.
7) Xanthine => Urate. Reaction R02103 or R02107. No gene is listed for this step.

## Reaction sequence 7 (genes listed for only part of it)
1) GMP => Guanosine. GMP + H2O <=> Guanosine + Orthophosphate (R01227, EC 3.1.3.5). Catalysed by 5'-nucleotidase: AOT14_22890; 5'/3'-nucleotidase: surE.
2) Guanosine <=> Guanine. Guanosine + Orthophosphate <=> Guanine + alpha-D-Ribose 1-phosphate (R02147, EC 2.4.2.1). Catalysed by purine-nucleoside/S-methyl-5'-thioadenosine phosphorylase / adenosine deaminase: AOT14_10750.
3) Guanine => Xanthine. Reaction R01676. No gene is listed for this step.
4) Xanthine => Urate. Reaction R02103 or R02107. No gene is listed for this step.

## Further reactions
* AMP => Adenine. AMP + H2O <=> Adenine + D-Ribose 5-phosphate (R00182, EC 3.2.2.4). Catalysed by pyrimidine/purine-5'-nucleotide nucleosidase: AOT14_14140.
* Adenine <=> AMP. AMP + Diphosphate <=> Adenine + 5-Phospho-alpha-D-ribose 1-diphosphate (R00190, EC 2.4.2.7). Catalysed by adenine phosphoribosyltransferase: apt (AOT14_17060).
* Hypoxanthine => IMP. IMP + Diphosphate <=> Hypoxanthine + 5-Phospho-alpha-D-ribose 1-diphosphate (R01132, EC 2.4.2.8). Catalysed by hypoxanthine phosphoribosyltransferase: hpt (AOT14_12990).
* dGMP => Deoxyguanosine. dGMP + H2O <=> Deoxyguanosine + Orthophosphate (R01968, EC 3.1.3.5). Catalysed by 5'-nucleotidase: AOT14_22890; 5'/3'-nucleotidase: surE.
* Guanine => GMP. GMP + Diphosphate <=> Guanine + 5-Phospho-alpha-D-ribose 1-diphosphate (R01229, EC 2.4.2.8). Catalysed by hypoxanthine phosphoribosyltransferase: hpt.
* dGMP <=> dGDP. ATP + dGMP <=> ADP + dGDP (R02090, EC 2.7.4.8). Catalysed by guanylate kinase: gmk.
* CMP => Cytosine. CMP + H2O <=> Cytosine + D-Ribose 5-phosphate (R00510, EC 3.2.2.10). Catalysed by pyrimidine/purine-5'-nucleotide nucleosidase: AOT14_14140.
* Cytosine => Uracil. Cytosine + H2O <=> Uracil + Ammonia (R00974, EC 3.5.4.1). Catalysed by cytosine/creatinine deaminase: AOT14_06790.
* Uracil => UMP. UMP + Diphosphate <=> Uracil + 5-Phospho-alpha-D-ribose 1-diphosphate (R00966, EC 2.4.2.9). Catalysed by uracil phosphoribosyltransferase: upp (AOT14_16800).
* UMP => Uridine. UMP + H2O <=> Uridine + Orthophosphate (R00963, EC 3.1.3.5). Catalysed by 5'-nucleotidase: AOT14_22890; 5'/3'-nucleotidase: surE.
* UMP => Uracil. UMP + H2O <=> Uracil + D-Ribose 5-phosphate (R12955, EC 3.2.2.10). Catalysed by pyrimidine/purine-5'-nucleotide nucleosidase: AOT14_14140.
* CMP => Cytidine. CMP + H2O <=> Cytidine + Orthophosphate (R00511, EC 3.1.3.5). Catalysed by 5'-nucleotidase: AOT14_22890; 5'/3'-nucleotidase: surE.
* CMP <=> CDP. ATP + CMP <=> ADP + CDP (R00512, EC 2.7.4.25). Catalysed by CMP/dCMP kinase: cmk (AOT14_21840).
* dUMP => dUDP. ATP + dUMP <=> ADP + dUDP (R02098, EC 2.7.4.9). Catalysed by dTMP kinase: AOT14_03680.
* dUMP => Deoxyuridine. dUMP + H2O <=> Deoxyuridine + Orthophosphate (R02102, EC 3.1.3.5). Catalysed by 5'-nucleotidase: AOT14_22890; 5'/3'-nucleotidase: surE.
* Deoxyuridine => dUMP. ATP + Deoxyuridine <=> ADP + dUMP (R02099, EC 2.7.1.21). Catalysed by thymidine kinase: tdk (AOT14_36940).
* dCMP => Deoxycytidine. dCMP + H2O <=> Deoxycytidine + Orthophosphate (R01664, EC 3.1.3.5). Catalysed by 5'-nucleotidase: AOT14_22890; 5'/3'-nucleotidase: surE.
* dCMP <=> dCDP. ATP + dCMP <=> ADP + dCDP (R01665, EC 2.7.4.25). Catalysed by CMP/dCMP kinase: cmk.
* dCTP => dUTP. dCTP + H2O <=> dUTP + Ammonia (R02325, EC 3.5.4.13). Catalysed by dCTP deaminase: dcd (AOT14_23820).
* dTMP => Thymidine. dTMP + H2O <=> Thymidine + Orthophosphate (R01569, EC 3.1.3.5). Catalysed by 5'-nucleotidase: AOT14_22890; 5'/3'-nucleotidase: surE.
* Thymidine => dTMP. ATP + Thymidine <=> ADP + dTMP (R01567, EC 2.7.1.21). Catalysed by thymidine kinase: tdk.
* dTMP => Thymine. dTMP + H2O <=> Thymine + 2-Deoxy-D-ribose 1-phosphate (R12956, EC 3.2.2.10). Catalysed by pyrimidine/purine-5'-nucleotide nucleosidase: AOT14_14140.
* Thymidine <=> Thymine. Thymidine + Orthophosphate <=> Thymine + 2-Deoxy-D-ribose 1-phosphate (R01570, EC 2.4.2.4). Catalysed by thymidine phosphorylase: AOT14_18520, AOT14_32520.
* dTTP => dTMP. dTTP + H2O <=> dTMP + Diphosphate (R11323, EC 3.6.1.9, 3.6.1.-). Catalysed by nucleoside triphosphate diphosphatase: mazG (AOT14_26730); nucleoside triphosphate pyrophosphatase: maf_2 (AOT14_24110).
* Adenosine <=> AMP. ATP + Adenosine <=> ADP + AMP (R00185, EC 2.7.1.20). Catalysed by adenosine kinase: AOT14_06850.
* Adenosine <=> Adenine. Adenosine + Orthophosphate <=> Adenine + alpha-D-Ribose 1-phosphate (R01561, EC 2.4.2.1). Catalysed by purine-nucleoside/S-methyl-5'-thioadenosine phosphorylase / adenosine deaminase: AOT14_10750.
* Xanthine => Xanthosine 5'-phosphate. Xanthosine 5'-phosphate + Diphosphate <=> Xanthine + 5-Phospho-alpha-D-ribose 1-diphosphate (R02142, EC 2.4.2.8). Catalysed by hypoxanthine phosphoribosyltransferase: hpt.
* Xanthosine 5'-phosphate => Xanthosine. Xanthosine 5'-phosphate + H2O <=> Xanthosine + Orthophosphate (R02719, EC 3.1.3.5). Catalysed by 5'-nucleotidase: AOT14_22890; 5'/3'-nucleotidase: surE.
* ATP => AMP. ATP + H2O <=> AMP + Diphosphate (R00087, EC 3.6.1.9). Catalysed by nucleoside triphosphate diphosphatase: mazG.
* ATP => dATP. ATP + Formate <=> dATP + CO2 + H2O (R11634, EC 1.1.98.6). Catalysed by ribonucleoside-triphosphate reductase (formate): AOT14_17910.
* GTP => GMP. GTP + H2O <=> GMP + Diphosphate (R00426, EC 3.6.1.9). Catalysed by nucleoside triphosphate diphosphatase: mazG.
* GTP => dGTP. GTP + Formate <=> dGTP + CO2 + H2O (R11633, EC 1.1.98.6). Catalysed by ribonucleoside-triphosphate reductase (formate): AOT14_17910.
* UTP => UMP. UTP + H2O <=> UMP + Diphosphate (R00662, EC 3.6.1.9, 3.6.1.-). Catalysed by nucleoside triphosphate diphosphatase: mazG; nucleoside triphosphate pyrophosphatase: maf_2; UTP pyrophosphatase: AOT14_13410.
* UTP => dUTP. UTP + Formate <=> dUTP + CO2 + H2O (R11635, EC 1.1.98.6). Catalysed by ribonucleoside-triphosphate reductase (formate): AOT14_17910.
* CTP => CMP. CTP + H2O <=> CMP + Diphosphate (R00515, EC 3.6.1.9, 3.6.1.-). Catalysed by nucleoside triphosphate diphosphatase: mazG; nucleoside triphosphate pyrophosphatase: maf_2.
* CTP => dCTP. CTP + Formate <=> dCTP + CO2 + H2O (R11636, EC 1.1.98.6). Catalysed by ribonucleoside-triphosphate reductase (formate): AOT14_17910.
* XTP => Xanthosine 5'-phosphate. XTP + H2O <=> Xanthosine 5'-phosphate + Diphosphate (R02720, EC 3.6.1.66). Catalysed by XTP/dITP diphosphohydrolase: AOT14_28400.
* dIDP <=> dITP. ATP + dIDP <=> ADP + dITP (R03530, EC 2.7.4.6). Catalysed by nucleoside-diphosphate kinase: ndk.
* dITP => 2'-Deoxyinosine 5'-phosphate. dITP + H2O <=> 2'-Deoxyinosine 5'-phosphate + Diphosphate (R03531, EC 3.6.1.66). Catalysed by XTP/dITP diphosphohydrolase: AOT14_28400.
* 2'-Deoxyinosine 5'-phosphate => Deoxyinosine. 2'-Deoxyinosine 5'-phosphate + H2O <=> Deoxyinosine + Orthophosphate (R12958, EC 3.1.3.5). Catalysed by 5'-nucleotidase: AOT14_22890; 5'/3'-nucleotidase: surE.
* IDP <=> ITP. ATP + IDP <=> ADP + ITP (R00722, EC 2.7.4.6). Catalysed by nucleoside-diphosphate kinase: ndk.
* dAMP <=> dADP. ATP + dAMP <=> ADP + dADP (R01547, EC 2.7.4.3). Catalysed by adenylate kinase: adk.
* dAMP => Deoxyadenosine. dAMP + H2O <=> Deoxyadenosine + Orthophosphate (R02088, EC 3.1.3.5). Catalysed by 5'-nucleotidase: AOT14_22890; 5'/3'-nucleotidase: surE.

Name of this pathway: Nucleotide metabolism - Stenotrophomonas acidaminiphila
KEGG pathway sacz01232
Class: Pathway map

## Modules complete in this genome
* Adenine ribonucleotide biosynthesis, IMP => ADP,ATP (M00049)
* Guanine ribonucleotide biosynthesis, IMP => GDP,GTP (M00050)
* Pyrimidine ribonucleotide biosynthesis, UMP => UDP/UTP,CDP/CTP (M00052)
* Deoxyribonucleotide biosynthesis, ADP/GDP/CDP/UDP => dATP/dGTP/dCTP/dUTP (M00053)
* Pyrimidine deoxyribonucleotide biosynthesis, UDP => dTTP (M00938)
